One subsystem of Gut microbiome atlas model msp_1525, a genome-scale metabolic model of [Clostridium] hylemonae (metagenomic species pangenome msp_1525): 4 reactions.
The model file names no subsystems; reactions are grouped by the subsystem or pathway that their identifiers have in BiGG, VMH, KEGG or MetaCyc, so a group may be only a fragment of its pathway.

- H2O + Inositol 1-phosphate → Phosphate + H+ + L-Inositol in the cytosol. myo-Inositol 1-phosphate phosphahydrolase (EC 3.1.3.25), no gene assigned.
- H2O + Inositol 4-phosphate → Phosphate + H+ + L-Inositol in the cytosol. myo-Inositol 4-phosphate phosphahydrolase (EC 3.1.3.25), no gene assigned.
- 2-Inosose → H2O + DKDI in the cytosol. 2,4,6/3,5-Pentahydroxycyclohexanone hydro-lyase (EC 4.2.1.44), no gene assigned.
- ATP + 1-Phosphatidyl-myo-inositol → ADP + Phosphatidylinositol 4-phosphate in the cytosol. ATP:1-Phosphatidyl-1D-myo-inositol 4-phosphotransferase (EC 2.7.1.67), no gene assigned.

Subsystem: Inositol phosphate metabolism